One subsystem of 1263008.0 (lanl/friendlyNets), a genome-scale metabolic model of Firmicutes bacterium CAG:194: 5 reactions and 5 genes.
The model file names no subsystems; reactions are grouped by the subsystem or pathway that their identifiers have in BiGG, VMH, KEGG or MetaCyc, so a group may be only a fragment of its pathway.

1. GDP-mannose 4,6-hydro-lyase (GDP-4-dehydro-6-deoxy-D-mannose-forming), EC 4.2.1.47
   GDP-mannose => H2O + GDP-4-dehydro-D-rhamnose  (cytosol)
   Genes: CCZ29521.1

2. GDP-L-fucose:NADP+ 4-oxidoreductase (3,5-epimerizing), EC 1.1.1.271
   GDP-L-fucose + NADP <=> NADPH + H+ + GDP-4-dehydro-D-rhamnose  (cytosol)
   Genes: CCZ29522.1

3. ATP:D-fructose-1-phosphate 6-phosphotransferase, EC 2.7.1.56
   ATP + D-fructose-1-phosphate => ADP + H+ + D-fructose-1,6-bisphosphate  (cytosol)
   Genes: CCZ29198.1

4. D-Fructose 1-phosphate D-glyceraldehyde-3-phosphate-lyase, EC 4.1.2.13
   D-fructose-1-phosphate <=> D-Glyceraldehyde + Glycerone-phosphate  (cytosol)
   Genes: CCZ28534.1 or CCZ29259.1

5. D-mannose-6-phosphate aldose-ketose-isomerase, EC 5.3.1.8
   D-mannose-6-phosphate => 6-O-phosphonato-beta-D-fructofuranose  (cytosol)

Subsystem: Fructose and mannose metabolism